Path2Models BMID000000142232: Amino sugar and nucleotide sugar metabolism
Organism: Mycoplasma gallisepticum WI01_2001.043-13-2P
4 reactions and 3 genes.
The model assigns no subsystems; reactions are grouped by the KEGG pathway of their KEGG reaction, so a group may be only a fragment of its pathway. Arrows are two-way because the pipeline did not curate directions.

1. alpha-D-Glucose 6-phosphate ketol-isomerase (MNXR35757_i), EC 5.3.1.9
   beta-D-fructofuranose 6-phosphate(2-) <=> alpha-D-glucose 6-phosphate(2-)  (intracellular)
   Genes: HFMG01WIA_4804

2. Protein-N(pai)-phosphohistidine:sugar N(pai)-phosphotransferase (MNXR15133_i), EC 2.7.1.69
   2 H(+) + alpha-D-glucose 6-phosphate(2-) + Protein histidine <=> D-glucopyranose + Protein N(pi)-phospho-L-histidine  (intracellular)
   Genes: HFMG01WIA_0997

3. Protein-N(pai)-phosphohistidine:sugar N(pai)-phosphotransferase (MNXR18215_i), EC 2.7.1.69
   2 H(+) + N-acetyl-beta-muramate 6-phosphate + Protein histidine <=> N-acetylmuramate + Protein N(pi)-phospho-L-histidine  (intracellular)
   Genes: HFMG01WIA_0997

4. D-mannose-6-phosphate aldose-ketose-isomerase (MNXR35641_i), EC 5.3.1.8
   beta-D-fructofuranose 6-phosphate(2-) <=> D-mannopyranose 6-phosphate(2-)  (intracellular)
   Genes: HFMG01WIA_4996